One subsystem of KB1 (AGStecher/OMM12-Resource), a genome-scale metabolic model of Enterococcus faecalis: 14 reactions and 11 genes.

1. carbonate hydro-lyase (carbon-dioxide-forming), EC 4.2.1.1
   H+ + H2CO3 ⇌ H2O + CO2  (cytosol)

2. (S)-Malate:NADP+ oxidoreductase(oxaloacetate-decarboxylating), EC 1.1.1.40
   NADP + L-Malate → CO2 + Pyruvate + NADPH  (cytosol)
   Genes: QQR11936_1 or QQR13377_1

3. ATP:pyruvate,phosphate phosphotransferase, EC 2.7.9.1
   Phosphate + Pyruvate + ATP → PPi + 2 H+ + AMP + Phosphoenolpyruvate  (cytosol)
   Genes: QQR11727_1

4. phosphate:oxaloacetate carboxy-lyase (adding phosphate;phosphoenolpyruvate-forming), EC 4.1.1.31
   H2O + CO2 + Phosphoenolpyruvate → Phosphate + H+ + Oxaloacetate  (cytosol)

5. oxaloacetate carboxy-lyase (pyruvate-forming), EC 4.1.1.112, 4.1.1.3, 7.2.4.2
   H+ + Oxaloacetate → CO2 + Pyruvate  (cytosol)
   Genes: ((QQR12717_1 or QQR13378_1) and QQR13382_1) or QQR11936_1 or QQR13377_1

6. L-Alanine:2-oxoglutarate aminotransferase, EC 2.6.1.2
   2-Oxoglutarate + L-Alanine ⇌ Pyruvate + L-Glutamate  (cytosol)
   Genes: QQR12027_1

7. L-Aspartate:2-oxoglutarate aminotransferase, EC 2.6.1.1
   2-Oxoglutarate + L-Aspartate ⇌ L-Glutamate + Oxaloacetate  (cytosol)
   Genes: QQR11606_1 or QQR12316_1 or QQR12649_1

8. L-Phenylalanine:2-oxoglutarate aminotransferase, EC 2.6.1.1, 2.6.1.57, 2.6.1.27
   2-Oxoglutarate + L-Phenylalanine ⇌ L-Glutamate + Phenylpyruvate  (cytosol)
   Genes: QQR11606_1 or QQR12316_1 or QQR12649_1

9. L-Tyrosine:2-oxoglutarate aminotransferase, EC 2.6.1.1
   2-Oxoglutarate + L-Tyrosine ⇌ L-Glutamate + p-hydroxyphenylpyruvate  (cytosol)
   Genes: QQR11606_1 or QQR12316_1 or QQR12649_1

10. L-Cysteine:2-oxoglutarate aminotransferase, EC 2.6.1.1
   2-Oxoglutarate + L-Cysteine ⇌ L-Glutamate + Mercaptopyruvate  (cytosol)
   Genes: QQR11606_1 or QQR12316_1 or QQR12649_1

11. L-Cysteate:2-oxoglutarate aminotransferase, EC 2.6.1.1
   2-Oxoglutarate + L-Cysteate ⇌ L-Glutamate + 3-Sulfopyruvate  (cytosol)
   Genes: QQR11606_1 or QQR12316_1 or QQR12649_1

12. 3-Sulfino-L-alanine:2-oxoglutarate aminotransferase, EC 2.6.1.1
   2-Oxoglutarate + 3-Sulfinoalanine ⇌ L-Glutamate + 3-Sulfinopyruvate  (cytosol)
   Genes: QQR11606_1 or QQR12316_1 or QQR12649_1

13. L-erythro-4-Hydroxyglutamate:2-oxoglutarate aminotransferase, EC 2.6.1.1
   2-Oxoglutarate + (2S,4R)-2-amino-4-hydroxypentanedioate ⇌ L-Glutamate + (2R)-2-hydroxy-4-oxopentanedioate  (cytosol)
   Genes: QQR11606_1 or QQR12316_1 or QQR12649_1

14. (S)-Malate:NADP+ oxidoreductase, EC 1.1.1.82
   NADP + L-Malate ⇌ H+ + NADPH + Oxaloacetate  (cytosol)
   Genes: QQR11305_1

Subsystem: C4 photosynthetic carbon assimilation cycle, PEPCK type